Transport, extracellular in Staphylococcus haemolyticus
Subsystem of Staphylococcus_haemolyticus (RamanLab/Metabolic-Modelling-of-the-ISS-Microbiome), a genome-scale metabolic model of Staphylococcus haemolyticus. It holds 11 reactions and 10 genes.
The model file names no subsystems; reactions are grouped by the subsystem or pathway that their identifiers have in BiGG, VMH, KEGG or MetaCyc, so a group may be only a fragment of its pathway.

reaction | equation | compartment | EC | gene rule | PMID
Uridine permease | H+ [extracellular space] + Uridine [extracellular space] <=> H+ [cytosol] + Uridine [cytosol] | several | - | AV904_RS01085 | -
Transport of deoxycytidine, extracellular | H+ [extracellular space] + Deoxycytidine [extracellular space] <=> H+ [cytosol] + Deoxycytidine [cytosol] | several | - | AV904_RS01085 | -
L-alanine transport in via proton symport | L-Alanine [extracellular space] + H+ [extracellular space] <=> L-Alanine [cytosol] + H+ [cytosol] | several | - | AV904_RS04915 | -
deoxyinosine transport in via proton symport | H+ [extracellular space] + Deoxyinosine [extracellular space] <=> H+ [cytosol] + Deoxyinosine [cytosol] | several | - | AV904_RS01085 | -
a-ketoglutarate/malate translocator, extracellular | 2-Oxoglutarate [cytosol] + L-Malate [extracellular space] <=> 2-Oxoglutarate [extracellular space] + L-Malate [cytosol] | several | - | AV904_RS11215 | -
L-lactate reversible transport via proton symport | H+ [extracellular space] + L-Lactate [extracellular space] <=> H+ [cytosol] + L-Lactate [cytosol] | several | - | AV904_RS09270 | -
Inorganic phosphate transporter | Phosphate [cytosol] + H+ [cytosol] => Phosphate [extracellular space] + H+ [extracellular space] | several | 2.A.20.-.- | AV904_RS01870 | -
Proton sodium antiport | H+ [cytosol] + Na+ [extracellular space] <=> H+ [extracellular space] + Na+ [cytosol] | several | - | AV904_RS09925 or (AV904_RS01710 and AV904_RS03350 and AV904_RS09600) or (AV904_RS01710 and AV904_RS08945 and AV904_RS03350 and AV904_RS09600) | -
NADP transporter | NADP [extracellular space] => NADP [cytosol] | several | - | - | -
calcium transport in/out via proton antiporter | Ca2+ [extracellular space] + H+ [cytosol] => H+ [extracellular space] + Ca2+ [cytosol] | several | 2.A.19.-.- | - | -
Transport of putrescine, extracellular | Putrescine [extracellular space] + H+ [extracellular space] => Putrescine [cytosol] + H+ [cytosol] | several | - | - | -

Genes: AV904_RS01085, AV904_RS04915, AV904_RS11215, AV904_RS09270, AV904_RS01870, AV904_RS09925, AV904_RS01710, AV904_RS03350, AV904_RS09600, AV904_RS08945